GCA_009680455.1 (dienerlab/2026_strain_course): TYR-DEG-4HPAC
Organism: an organism or community that the file does not name
18 reactions and 2 genes.

1. Tryptamine:oxygen oxidoreductase(deaminating)(flavin-containing), EC 1.4.3.4
   H2O + O2 + Tryptamine → NH3 + H2O2 + Indoleacetaldehyde  (cytosol)
   Genes: WKRD01000001_1_277 or WKRD01000006_1_111

2. Tyramine:oxygen oxidoreductase(deaminating)(flavin-containing), EC 1.4.3.4
   H2O + O2 + Tyramine → NH3 + H2O2 + 4-Hydroxyphenylacetaldehyde  (cytosol)
   Genes: WKRD01000001_1_277 or WKRD01000006_1_111

3. Aminoacetone:oxygen oxidoreductase(deaminating)(flavin-containing), EC 1.4.3.4
   H2O + O2 + Aminoacetone → NH3 + H2O2 + 2-Oxopropanal  (cytosol)
   Genes: WKRD01000001_1_277 or WKRD01000006_1_111

4. 4-[(1R)-2-Amino-1-hydroxyethyl]-1,2-benzenediol:oxygen oxidoreductase(deaminating)(flavin-containing), EC 1.4.3.4
   H2O + O2 + Arterenol → NH3 + H2O2 + 3,4-Dihydroxymandelaldehyde  (cytosol)
   Genes: WKRD01000001_1_277 or WKRD01000006_1_111

5. Phenethylamine:oxygen oxidoreductase (deaminating), EC 1.4.3.4
   H2O + O2 + Phenethylamine → NH3 + H2O2 + alpha-Tolualdehyde  (cytosol)
   Genes: WKRD01000001_1_277 or WKRD01000006_1_111

6. 5-Hydroxytryptamine:oxygen oxidoreductase(deaminating)(flavin-containing), EC 1.4.3.4
   H2O + O2 + Serotonin → NH3 + H2O2 + 5-Hydroxyindoleacetaldehyde  (cytosol)
   Genes: WKRD01000001_1_277 or WKRD01000006_1_111

7. 4-[(1R)-1-Hydroxy-2-(methylamino)ethyl]-1,2-benzenediol:oxygen oxidoreductase(deaminating)(flavin-containing), EC 1.4.3.4
   H2O + O2 + L-Adrenaline → H2O2 + Methanamine + 3,4-Dihydroxymandelaldehyde  (cytosol)
   Genes: WKRD01000001_1_277 or WKRD01000006_1_111

8. N-Acetylputrescine:oxygen oxidoreductase(deaminating)(flavin-containing), EC 1.4.3.4
   H2O + O2 + N-Acetylputrescine → NH3 + H2O2 + N4-Acetylaminobutanal  (cytosol)
   Genes: WKRD01000001_1_277 or WKRD01000006_1_111

9. 4-(2-Aminoethyl)-1,2-benzenediol:oxygen oxidoreductase(deaminating)(flavin-containing), EC 1.4.3.4
   H2O + O2 + Dopamine → NH3 + H2O2 + Protocatechuatealdehyde  (cytosol)
   Genes: WKRD01000001_1_277 or WKRD01000006_1_111

10. N-Methylhistamine:oxygen oxidoreductase (deaminating) (copper-containing), EC 1.4.3.4
   H2O + O2 + 3-Methylhistamine → NH3 + H2O2 + Methylimidazoleacetaldehyde  (cytosol)
   Genes: WKRD01000001_1_277 or WKRD01000006_1_111

11. 3-Methoxytyramine:oxygen oxidoreductase (deaminating) (copper-containing), EC 1.4.3.4
   H2O + O2 + 3-Methoxytyramine → NH3 + H2O2 + 3-Methoxy-4-hydroxyphenylacetaldehyde  (cytosol)
   Genes: WKRD01000001_1_277 or WKRD01000006_1_111

12. L-Normetanephrine:oxygen oxidoreductase (deaminating) (copper-containing), EC 1.4.3.4
   H2O + O2 + L-Normetanephrine → NH3 + H2O2 + 3-Methoxy-4-hydroxyphenylglycolaldehyde  (cytosol)
   Genes: WKRD01000001_1_277 or WKRD01000006_1_111

13. L-Metanephrine:oxygen oxidoreductase (deaminating) (flavin-containing), EC 1.4.3.4
   H2O + O2 + L-Metanephrine → H2O2 + Methanamine + 3-Methoxy-4-hydroxyphenylglycolaldehyde  (cytosol)
   Genes: WKRD01000001_1_277 or WKRD01000006_1_111

14. 3-Hydroxykynurenamine:oxygen oxidoreductase(deaminating)(flavin-containing), EC 1.4.3.4
   O2 + 3-Hydroxykynurenamine → NH3 + H2O2 + Quinoline-4,8-diol  (cytosol)
   Genes: WKRD01000001_1_277 or WKRD01000006_1_111

15. 5-Hydroxykynurenamine:oxygen oxidoreductase(deaminating)(flavin-containing), EC 1.4.3.4
   O2 + 5-Hydroxykynurenamine → NH3 + H2O2 + Quinoline-4,6-diol  (cytosol)
   Genes: WKRD01000001_1_277 or WKRD01000006_1_111

16. didemethylcitalopram:oxygen oxidoreductase(deaminating)(flavin-containing), EC 1.4.3.4
   H2O + O2 + Didemethylcitalopram → NH3 + H2O2 + Citalopram aldehyde  (cytosol)
   Genes: WKRD01000001_1_277 or WKRD01000006_1_111

17. Citalopram:oxygen oxidoreductase(deaminating)(flavin-containing), EC 1.4.3.4
   H2O + O2 + Citalopram → H2O2 + Citalopram aldehyde + (CH3)2NH  (cytosol)
   Genes: WKRD01000001_1_277 or WKRD01000006_1_111

18. Demethylcitalopram:oxygen oxidoreductase(deaminating)(flavin-containing), EC 1.4.3.4
   H2O + O2 + Demethylcitalopram → H2O2 + Methanamine + Citalopram aldehyde  (cytosol)
   Genes: WKRD01000001_1_277 or WKRD01000006_1_111